Pseudomonas_aeruginosa_F5677_SEED_model (liaochen1988/Source_code_for_Pseudomonas_Metabolomics_Paper): Phenylalanine metabolism
Organism: Pseudomonas aeruginosa
9 reactions and 21 genes.
The model file names no subsystems; reactions are grouped by the subsystem or pathway that their identifiers have in BiGG, VMH, KEGG or MetaCyc, so a group may be only a fragment of its pathway.

1. 2-phenylacetamide amidohydrolase, EC 3.5.1.4
   H2O + H+ + 2-Phenylacetamide <-> NH3 + PACT  (cytosol_0)
   Genes: fig|287.6612.peg.1301 or fig|287.6612.peg.1793 or fig|287.6612.peg.1506

2. Phenylacetaldehyde:NAD+ oxidoreductase, EC 1.2.1.39, 1.2.1.5
   H2O + NAD + alpha-Tolualdehyde <-> NADH + H+ + PACT  (cytosol_0)
   Genes: fig|287.6612.peg.925

3. acetaldehyde:NAD+ oxidoreductase (CoA-acetylating), EC 1.2.1.10
   NAD + CoA + Acetaldehyde <-> NADH + Acetyl-CoA + H+  (cytosol_0)
   Genes: fig|287.6612.peg.3344

4. L Phenylalanine tetrahydrobiopterin oxygen oxidoreductase 4 hydroxylating, EC 1.14.16.1
   O2 + L-Phenylalanine + Tetrahydrobiopterin -> H2O + L-Tyrosine + Dihydrobiopterin  (cytosol_0)
   Genes: fig|287.6612.peg.4588

5. L phenylalanine carboxy lyase phenylethylamine forming, EC 4.1.1.28, 4.1.1.53
   L-Phenylalanine + H+ -> CO2 + Phenethylamine  (cytosol_0)
   Genes: fig|287.6612.peg.1417

6. (S)-3-hydroxyacyl-CoA:NAD+ oxidoreductase, EC 1.1.1.157, 1.1.1.35
   NAD + 4 H+ + (3S)-3-Hydroxyadipyl-CoA <-> NADH + 3-Oxoadipyl-CoA  (cytosol_0)
   Genes: ((fig|287.6612.peg.2152 or fig|287.6612.peg.3680 or fig|287.6612.peg.2709 or fig|287.6612.peg.5897 or fig|287.6612.peg.3794) and unknown gene) or (fig|287.6612.peg.2152 or fig|287.6612.peg.5897 or fig|287.6612.peg.3794 or fig|287.6612.peg.3680 or fig|287.6612.peg.2709)

7. L phenylalanine ammonia lyase trans cinnamate forming, EC 4.3.1.24, 4.3.1.25, 4.3.1.5
   L-Phenylalanine <-> NH3 + (E)-Cinnamate  (cytosol_0)
   Genes: fig|287.6612.peg.5798 or fig|287.6612.peg.5803

8. L-Phenylalanine:2-oxoglutarate aminotransferase, EC 2.6.1.1, 2.6.1.5, 2.6.1.57
   2-Oxoglutarate + L-Phenylalanine <-> L-Glutamate + Phenylpyruvate  (cytosol_0)
   Genes: fig|287.6612.peg.2024 or (fig|287.6612.peg.2006 and fig|287.6612.peg.4981) or fig|287.6612.peg.2733 or (fig|287.6612.peg.2024 or fig|287.6612.peg.4590)

9. Phenylpyruvate:oxygen oxidoreductase (hydroxylating,decarboxylating), EC 1.13.11.27
   O2 + Phenylpyruvate -> CO2 + 2-Hydroxyphenylacetate  (cytosol_0)
   Genes: (fig|287.6612.peg.260 or fig|287.6612.peg.4595) or (fig|287.6612.peg.260 or fig|287.6612.peg.4595)